Glutamate metabolism in Mycobacterium abscessus M139
Subsystem of AGORA2 Mycobacterium abscessus M139, a genome-scale metabolic model of Mycobacterium abscessus M139, version 2.01. It holds 10 reactions and 15 genes.
Reactions are grouped by the subsystem they have in other AGORA2 strains.

- D-Glutamate <-> L-glutamate in the cytoplasm. glutamate racemase (EC 5.1.1.3), encoded by 1175632.3.2255.peg.
- ATP + L-glutamate + Ammonium -> ADP + L-glutamine + H+ + phosphate in the cytoplasm. Glutamine Synthetase (EC 6.3.1.2), encoded by 1175632.3.1877_18.peg or 1175632.3.1894_18.peg.
- 2 L-glutamate + NADP+ <-> 2-Oxoglutarate + L-glutamine + H+ + NADPH in the cytoplasm. L-Glutamate:NADP+ oxidoreductase (transaminating) (EC 1.4.1.13), encoded by Y1C_RS0119080 and (Y1C_RS0106350 or Y1C_RS0119075).
- 4-Aminobutanoate + 2-Oxoglutarate -> L-glutamate + Succinic semialdehyde in the cytoplasm. 4-aminobutyrate transaminase (EC 2.6.1.19), encoded by Y1C_RS0112800 or Y1C_RS0121335.
- L-glutamate + H+ -> 4-Aminobutanoate + CO2 in the cytoplasm. Glutamate Decarboxylase (EC 4.1.1.15), encoded by Y1C_RS0102600.
- L-glutamate + H2O + NAD+ -> 2-Oxoglutarate + H+ + NADH + Ammonium in the cytoplasm. glutamate dehydrogenase (NAD) (EC 1.4.1.4), encoded by 1175632.3.2177_7.peg.
- L-glutamate + H2O + NADP+ <-> 2-Oxoglutarate + H+ + NADPH + Ammonium in the cytoplasm. glutamate dehydrogenase (NADP) (EC 1.4.1.4), encoded by 1175632.3.579_8.peg.
- 2-Oxoglutarate + L-glutamine + H+ + NADH -> 2 L-glutamate + NAD+ in the cytoplasm. glutamate synthase (NADH2) (EC 1.4.1.13), encoded by 1175632.3.1274_1.peg or 1175632.3.3826_1.peg or 1175632.3.3827_2.peg.
- 1-Pyrroline-5-carboxylate + 2 H2O + NAD+ -> L-glutamate + H+ + NADH in the cytoplasm. 1-pyrroline-5-carboxylate dehydrogenase (EC 1.5.1.12), encoded by Y1C_RS0123505.
- L-Glutamate 5-semialdehyde + H2O + NAD+ -> L-glutamate + 2 H+ + NADH in the cytoplasm. 1-pyrroline-5-carboxylate dehydrogenase (EC 1.5.1.12), encoded by Y1C_RS0123505.

Genes: Y1C_RS0112800, Y1C_RS0121335, 1175632.3.1877_18.peg, 1175632.3.1894_18.peg, Y1C_RS0102600, 1175632.3.2177_7.peg, 1175632.3.579_8.peg, Y1C_RS0119080, Y1C_RS0106350, Y1C_RS0119075, 1175632.3.2255.peg, 1175632.3.1274_1.peg, 1175632.3.3826_1.peg, 1175632.3.3827_2.peg, Y1C_RS0123505